M13_S155.asm1 (Gibbons-Lab/2023_cdiff_venturelli): Cell Envelope Biosynthesis
Organism: an organism or community that the file does not name
26 reactions and 23 genes.
The model file names no subsystems; reactions are grouped by the subsystem or pathway that their identifiers have in BiGG, VMH, KEGG or MetaCyc, so a group may be only a fragment of its pathway.

1. D-alanine-D-alanine ligase (reversible) (ALAALAr), EC 6.3.2.4
   2 D-Alanine + ATP ⇌ ADP + D-Alanyl-D-alanine + H+ + Phosphate  (cytosol)
   Genes: M13_S155_k141_105_94

2. UDP-N-acetylmuramoyl-L-alanyl-D-glutamyl-meso-2,6-diaminopimeloyl-D-alanyl-D-alanine synthetase (UGMDDS), EC 6.3.2.10
   D-Alanyl-D-alanine + ATP + UDP-N-acetylmuramoyl-L-alanyl-D-gamma-glutamyl-meso-2,6-diaminopimelate → ADP + H+ + Phosphate + UDP-N-acetylmuramoyl-L-alanyl-D-glutamyl-meso-2,6-diaminopimeloyl-D-alanyl-D-alanine  (cytosol)

3. Phospho-N-acetylmuramoyl-pentapeptide-transferase (meso-2,6-diaminopimelate) (PAPPT3), EC 2.7.8.13
   Undecaprenyl phosphate + UDP-N-acetylmuramoyl-L-alanyl-D-glutamyl-meso-2,6-diaminopimeloyl-D-alanyl-D-alanine → Undecaprenyl-diphospho-N-acetylmuramoyl-L-alanyl-D-glutamyl-meso-2,6-diaminopimeloyl-D-alanyl-D-alanine + UMP  (cytosol)
   Genes: M13_S155_k141_84_101

4. UDP-N-acetylglucosamine-N-acetylmuramyl-(pentapeptide)pyrophosphoryl-undecaprenol N-acetylglucosamine transferase (UAGPT3), EC 2.4.1.227
   UDP-N-acetyl-D-glucosamine + Undecaprenyl-diphospho-N-acetylmuramoyl-L-alanyl-D-glutamyl-meso-2,6-diaminopimeloyl-D-alanyl-D-alanine → H+ + Undecaprenyl-diphospho-N-acetylmuramoyl-(N-acetylglucosamine)-L-ala-D-glu-meso-2,6-diaminopimeloyl-D-ala-D-ala + UDP  (cytosol)

5. Ethanolamine ammonia-lyase (ETHAAL), EC 4.3.1.7
   Ethanolamine → Acetaldehyde + Ammonium  (cytosol)
   Genes: M13_S155_k141_103_175 and M13_S155_k141_103_176

6. Fatty-acid-CoA thioesterase (tetradecanoate) (FACOAE140), EC 3.1.2.2
   H2O + Tetradecanoyl-CoA (n-C14:0CoA) → CoA + H+ + Tetradecanoate (n-C14:0)  (cytosol)

7. Fatty-acid-CoA thioesterase (hexadecanoate) (FACOAE160), EC 3.1.2.2, 3.1.2.22
   H2O + Palmitoyl-CoA (n-C16:0CoA) → CoA + H+ + Hexadecanoate (n-C16:0)  (cytosol)

8. Fatty-acid-CoA thioesterase (octadecenoate) (FACOAE181)
   H2O + Octadecenoyl-CoA (n-C18:1CoA) → CoA + H+ + Octadecenoate (n-C18:1)  (cytosol)

9. Fatty-acid-CoA ligase (hexadecenoate transport via vectoral Co-A coupling) (FACOAL161t2pp)
   ATP [cytosol] + CoA [cytosol] + H+ [periplasm] + Hexadecenoate (n-C16:1) [periplasm] → AMP [cytosol] + H+ [cytosol] + Hexadecenoyl-CoA (n-C16:1CoA) [cytosol] + Diphosphate [cytosol]

10. Fatty-acid-CoA thioesterase (hexadecenoate) (FACOAE161)
   H2O + Hexadecenoyl-CoA (n-C16:1CoA) → CoA + H+ + Hexadecenoate (n-C16:1)  (cytosol)

11. Glucosamine-1-phosphate N-acetyltransferase (G1PACT), EC 2.3.1.157, 2.3.1.4
   Acetyl-CoA + D-Glucosamine 1-phosphate → N-Acetyl-D-glucosamine 1-phosphate + CoA + H+  (cytosol)
   Genes: M13_S155_k141_71_102

12. UDP-N-acetylglucosamine diphosphorylase (UAGDP), EC 2.7.7.23
   N-Acetyl-D-glucosamine 1-phosphate + H+ + UTP → Diphosphate + UDP-N-acetyl-D-glucosamine  (cytosol)
   Genes: M13_S155_k141_71_102

13. UDP-N-acetylglucosamine 1-carboxyvinyltransferase (UAGCVT), EC 2.5.1.7
   Phosphoenolpyruvate + UDP-N-acetyl-D-glucosamine → Phosphate + UDP-N-acetyl-3-O-(1-carboxyvinyl)-D-glucosamine  (cytosol)
   Genes: M13_S155_k141_13_14

14. UDP-N-acetylenolpyruvoylglucosamine reductase (UAPGR), EC 1.3.1.98
   H+ + NADPH + UDP-N-acetyl-3-O-(1-carboxyvinyl)-D-glucosamine → NADP+ + UDP-N-acetylmuramate  (cytosol)
   Genes: M13_S155_k141_53_193

15. UDP-N-acetylmuramoyl-L-alanine synthetase (UAMAS), EC 6.3.2.8
   L-Alanine + ATP + UDP-N-acetylmuramate → ADP + H+ + Phosphate + UDP-N-acetylmuramoyl-L-alanine  (cytosol)
   Genes: M13_S155_k141_71_105

16. UDP-N-acetylmuramoyl-L-alanyl-D-glutamate synthetase (UAMAGS), EC 6.3.2.9
   ATP + D-Glutamate + UDP-N-acetylmuramoyl-L-alanine → ADP + H+ + Phosphate + UDP-N-acetylmuramoyl-L-alanyl-D-glutamate  (cytosol)
   Genes: M13_S155_k141_84_100

17. UDP-N-acetylmuramoyl-L-alanyl-D-glutamyl-meso-2,6-diaminopimelate synthetase (UAAGDS), EC 6.3.2.13
   Meso-2,6-Diaminoheptanedioate + ATP + UDP-N-acetylmuramoyl-L-alanyl-D-glutamate → ADP + H+ + Phosphate + UDP-N-acetylmuramoyl-L-alanyl-D-gamma-glutamyl-meso-2,6-diaminopimelate  (cytosol)
   Genes: M13_S155_k141_84_111

18. UTP-glucose-1-phosphate uridylyltransferase (irreversible) (GALUi), EC 2.7.7.64, 2.7.7.9
   D-Glucose 1-phosphate + H+ + UTP → Diphosphate + UDPglucose  (cytosol)
   Genes: M13_S155_k141_71_75 or M13_S155_k141_84_162

19. Glutamine-fructose-6-phosphate transaminase (GF6PTA), EC 2.6.1.16
   D-Fructose 6-phosphate + L-Glutamine → D-Glucosamine 6-phosphate + L-Glutamate  (cytosol)
   Genes: M13_S155_k141_134_138 or M13_S155_k141_13_11

20. Phosphoglucosamine mutase (PGAMT), EC 5.4.2.10
   D-Glucosamine 1-phosphate ⇌ D-Glucosamine 6-phosphate  (cytosol)
   Genes: M13_S155_k141_13_10

21. Glutamate racemase (GLUR), EC 5.1.1.3
   D-Glutamate ⇌ L-Glutamate  (cytosol)
   Genes: M13_S155_k141_100_70 or M13_S155_k141_103_52 or M13_S155_k141_43_238 or M13_S155_k141_65_29

22. Mannose-1-phosphate guanylyltransferase (GDP) (MAN1PT2), EC 2.7.7.22
   GDP + H+ + D-Mannose 1-phosphate → GDP-D-mannose + Phosphate  (cytosol)
   Genes: M13_S155_k141_85_62

23. GDP-mannose mannosyl hydrolase (GDPMNH)
   GDP-D-mannose + H2O → GDP + H+ + D-Mannose  (cytosol)

24. Undecaprenyl-diphosphatase (UDCPDP)
   H2O + Undecaprenyl diphosphate → H+ + Phosphate + Undecaprenyl phosphate  (cytosol)
   Genes: M13_S155_k141_105_175 or M13_S155_k141_43_131

25. Acyl-[acyl-carrier-protein] synthetase  (n-C8:0) (AACPS9), EC 6.2.1.
   Acyl carrier protein + ATP + Octanoate (n-C8:0) → AMP + Octanoyl-ACP (n-C8:0ACP) + Diphosphate  (cytosol)

26. Fatty-acyl-ACP hydrolase (FA80ACPHi), EC 3.1.2.21
   H2O + Octanoyl-ACP (n-C8:0ACP) → Acyl carrier protein + H+ + Octanoate (n-C8:0)  (cytosol)
   Genes: M13_S155_k141_50_140